SRR9206195.asm1 (Gibbons-Lab/2021_microbiome_course_data): Glycolysis / Gluconeogenesis
Organism: an organism or community that the file does not name
29 reactions and 36 genes.
The model file names no subsystems; reactions are grouped by the subsystem or pathway that their identifiers have in BiGG, VMH, KEGG or MetaCyc, so a group may be only a fragment of its pathway.

reaction | equation | compartment | EC | gene rule | PMID
ALCD2y: Alcohol dehydrogenase (ethanol, NADP) | Ethanol + NADP+ <-> Acetaldehyde + H+ + NADPH | cytosol | 1.1.1.1, 1.1.1.184, 1.1.1.2, 1.1.1.21, 1.1.1.71 | k141_0_75 | -
ENO: Enolase | D-Glycerate 2-phosphate <-> H2O + Phosphoenolpyruvate | cytosol | 4.2.1.11 | k141_66_364 | -
PYK: Pyruvate kinase | ADP + H+ + Phosphoenolpyruvate -> ATP + Pyruvate | cytosol | 2.7.1.40 | k141_14_8 or k141_16_57 | -
LDH_L: L-lactate dehydrogenase | L-Lactate + NAD+ <-> H+ + NADH + Pyruvate | cytosol | 1.1.1.27 | k141_66_385 | -
PDH: Pyruvate dehydrogenase | CoA + NAD+ + Pyruvate -> Acetyl-CoA + CO2 + NADH | cytosol | 1.2.1.51, 1.2.4.1, 1.8.1.4, 2.3.1.12 | k141_25_37 or k141_33_172 | -
POR_syn: Pyruvate-ferredoxin oxidoreductase | CoA + 2 Oxidized ferredoxin + Pyruvate -> Acetyl-CoA + CO2 + 2 Reduced ferredoxin + H+ | cytosol | 1.2.7.1, 1.2.7.11 | k141_16_28 or (k141_16_28 and k141_33_154 and k141_33_155 and k141_33_156) | -
PPS: Phosphoenolpyruvate synthase | ATP + H2O + Pyruvate -> AMP + 2 H+ + Phosphoenolpyruvate + Phosphate | cytosol | 2.7.9.2 | k141_53_62 | -
G1PP: Glucose-1-phosphatase | D-Glucose 1-phosphate + H2O -> D-Glucose + Phosphate | cytosol | 3.1.3.10 | k141_44_20 | -
GALM1: Aldose 1-epimerase (glucose) | D-Glucose (glc__bD_c) <-> D-Glucose (glc__D_c) | cytosol | - | k141_34_22 | -
HEX1: Hexokinase (D-glucose:ATP) | ATP + D-Glucose -> ADP + D-Glucose 6-phosphate + H+ | cytosol | 2.7.1.1, 2.7.1.2 | k141_65_3 or k141_66_118 | -
G6PP: Glucose-6-phosphate phosphatase | D-Glucose 6-phosphate + H2O -> D-Glucose + Phosphate | cytosol | 3.1.3.58, 3.1.3.9 | k141_44_20 | -
PGI: Glucose-6-phosphate isomerase | D-Glucose 6-phosphate <-> D-Fructose 6-phosphate | cytosol | 5.3.1.9 | k141_0_209 | -
F6PA: Fructose 6-phosphate aldolase | D-Fructose 6-phosphate <-> Dihydroxyacetone + Glyceraldehyde 3-phosphate | cytosol | 4.1.2 | k141_64_2 | -
FBA: Fructose-bisphosphate aldolase | D-Fructose 1,6-bisphosphate <-> Dihydroxyacetone phosphate + Glyceraldehyde 3-phosphate | cytosol | 4.1.2.13 | k141_33_118 or k141_66_274 | -
TPI: Triose-phosphate isomerase | Dihydroxyacetone phosphate <-> Glyceraldehyde 3-phosphate | cytosol | 5.3.1.1 | k141_50_398 or k141_50_71 | -
GAPD: Glyceraldehyde-3-phosphate dehydrogenase | Glyceraldehyde 3-phosphate + NAD+ + Phosphate <-> 3-Phospho-D-glyceroyl phosphate + H+ + NADH | cytosol | 1.2.1.12, 1.2.1.59 | k141_66_477 | -
PGK: Phosphoglycerate kinase | 3-Phospho-D-glycerate + ATP <-> 3-Phospho-D-glyceroyl phosphate + ADP | cytosol | 2.7.2.3 | k141_50_398 | -
G6PI3: Glucose 6 phosphate isomerase | Beta D glucose 6 phosphate <-> D-Fructose 6-phosphate | cytosol | 5.3.1.9 | k141_0_209 | -
PFK: Phosphofructokinase | ATP + D-Fructose 6-phosphate -> ADP + D-Fructose 1,6-bisphosphate + H+ | cytosol | 2.7.1.11 | k141_0_106 or k141_44_144 or (k141_0_106 and k141_44_144) | -
FBP: Fructose-bisphosphatase | D-Fructose 1,6-bisphosphate + H2O -> D-Fructose 6-phosphate + Phosphate | cytosol | 3.1.3.11 | k141_16_34 | -
PGI1c: Glucose-6-phosphateisomerase,glycosome | Alpha-D-glucose 6 phosphate <-> D-Fructose 6-phosphate | cytosol | - | k141_0_209 | -
PFK_ppi: Phosphofructokinase (ppi-dependent | D-Fructose 1,6-bisphosphate + H+ + Phosphate -> D-Fructose 6-phosphate + Diphosphate | cytosol | 2.7.1.90 | k141_44_144 | -
G1PPpp: Glucose-1-phosphatase | D-Glucose 1-phosphate + H2O -> D-Glucose + Phosphate | periplasm | 3.1.3.10 | k141_35_29 | -
GCCc: Glycine-cleavage complex | Dihydrolipolprotein H2S2X + NAD+ -> H+ + Lipoylprotein S2X + NADH | cytosol | 1.8.1.4 | k141_25_37 or k141_33_172 or (k141_25_37 and k141_33_172) or (k141_33_172 and k141_66_325 and k141_66_386) | -
PEPCK_re: Phosphoenolpyruvate carboxykinase (GTP) | GTP + Oxaloacetate -> CO2 + GDP + Phosphoenolpyruvate | cytosol | 4.1.1.32 | k141_66_154 | -
PGCM: Phosphoglucomutase | D-Glucose 1-phosphate <-> Alpha-D-glucose 6 phosphate | cytosol | 5.4.2.2, 5.4.2.5 | k141_33_188 | -
PGM: Phosphoglycerate mutase | D-Glycerate 2-phosphate <-> 3-Phospho-D-glycerate | cytosol | 5.4.2.1, 5.4.2.11, 5.4.2.12 | k141_33_116 or k141_44_61 | -
GLBRAN2: 1,4-alpha-glucan branching enzyme (glycogen -> bglycogen) | Glycogen C6H10O5 -> Branching glycogen | cytosol | 2.4.1.18 | k141_25_12 or k141_44_246 | -
GLDBRAN2: Glycogen debranching enzyme (bglycogen -> glycogen) | Branching glycogen -> Glycogen C6H10O5 | cytosol | 2.4.1.18 | k141_50_43 | -

Genes: k141_0_75, k141_66_364, k141_64_2, k141_33_118, k141_66_274, k141_16_34, k141_44_20, k141_35_29, k141_0_209, k141_34_22, k141_66_477, k141_25_37, k141_33_172, k141_66_325, k141_66_386, k141_25_12, k141_44_246, k141_50_43, k141_65_3, k141_66_118, k141_66_385, k141_66_154, k141_0_106, k141_44_144, k141_33_188, k141_50_398, k141_33_116, k141_44_61, k141_16_28, k141_33_154, k141_33_155, k141_33_156, k141_53_62, k141_14_8, k141_16_57, k141_50_71